One subsystem of Roseobacter-litoralis-strain-B14-M9 (27410/27410-2020-group-project-group11_-roseobacter), a genome-scale metabolic model of Roseobacter litoralis: 3 reactions and 3 genes.
The model file names no subsystems; reactions are grouped by the subsystem or pathway that their identifiers have in BiGG, VMH, KEGG or MetaCyc, so a group may be only a fragment of its pathway.

1. Dehydrogluconokinase, EC 2.7.1.13
   ATP + 2 H+ + 2-Dehydro-D-gluconate -> ADP + 6-Phospho-2-dehydro-D-gluconate  (cytosol)

2. Phosphogluconate 2 dehydrogenase, EC 1.1.1.43
   NADPH + 6-Phospho-2-dehydro-D-gluconate <-> 6-Phospho-D-gluconate + 2 H+ + NADP+  (cytosol)
   Genes: WP_187428003.1

3. GADktpp, EC 1.1.99.3
   FAD [cytosol] + D-Gluconate [periplasm] <-> FADH2 [cytosol] + 2-Dehydro-D-gluconate [periplasm]
   Genes: WP_187428763.1 and WP_187429374.1

Subsystem: Glycolysis